Phospholipid Biosynthesis CL(10:0/16:1(9Z)/10:0/16:1(9Z)) (SMP0558572)

Organism: Salmonella paratyphi B (strain ATCC BAA-1250 / SPB7)
Category: Metabolite Pathway / Metabolic
Propagated by homology from SMP0001767

Summary:
Phospholipids are membrane components in E. coli. The major phospholipids of E. coli are phosphatidylethanolamine, phosphatidylglycerol, and cardiolipin. All phospholipids contain sn-glycerol-3-phosphate esterified with fatty acids at the sn-1 and sn-2 positions. The reaction starts from a glycerone phosphate (dihydroxyacetone phosphate) produced in glycolysis. The glycerone phosphate is transformed into an sn-glycerol 3-phosphate (glycerol 3 phosphate) by NADPH-driven glycerol-3-phosphate dehydrogenase. sn-Glycerol 3-phosphate is transformed to a 1-acyl-sn-glycerol 3-phosphate (lysophosphatidic acid). This can be achieved by an sn-glycerol-3-phosphate acyltransferase that interacts either with a long-chain acyl-CoA or with an acyl-[acp]. The 1-acyl-sn-glycerol 3-phosphate is transformed into a 1,2-diacyl-sn-glycerol 3-phosphate (phosphatidic acid) through a 1-acylglycerol-3-phosphate O-acyltransferase. This compound is then converted into a CPD-diacylglycerol through a CTP phosphatidate cytididyltransferase. CPD-diacylglycerol can be transformed either into an L-1-phosphatidylserine or an L-1-phosphatidylglycerol-phosphate through a phosphatidylserine synthase or a phosphatidylglycerophosphate synthase, respectively. The L-1-phosphatidylserine transforms into L-1-phosphatidylethanolamine through a phosphatidylserine decarboxylase. On the other hand, L-1-phosphatidylglycerol-phosphate gets transformed into an L-1-phosphatidyl-glycerol through a phosphatidylglycerophosphatase. These 2 products combine to produce a cardiolipin and an ethanolamine. The L-1 phosphatidyl-glycerol can also interact with cardiolipin synthase resulting in a glycerol and a cardiolipin.